Metabolic pathways - Stenotrophomonas cyclobalanopsidis (part 1 of 5)
KEGG pathway scyc01100
Organism: Stenotrophomonas cyclobalanopsidis (Prokaryotes > Bacteria > other Gammaproteobacteria > Stenotrophomonas)
Projected from a reference pathway through KEGG orthologs, so not all of it need apply to this organism.
Only part of this genome's gene assignments is listed here.
Class: Pathway map

Fatty acid biosynthesis, elongation (module M00083, complete in this genome)
1) Acetyl-[acyl-carrier protein] + Malonyl-[acyl-carrier protein] <=> Acetoacetyl-[acp]. Acetyl-[acyl-carrier protein] + Malonyl-[acyl-carrier protein] <=> Acetoacetyl-[acp] + CO2 + Acyl-carrier protein (R04355, EC 2.3.1.179). Catalysed by 3-oxoacyl-[acyl-carrier-protein] synthase II: AB1723_14505.
2) Acetoacetyl-[acp] <=> (3R)-3-Hydroxybutanoyl-[acyl-carrier protein]. (3R)-3-Hydroxybutanoyl-[acyl-carrier protein] + NADP+ <=> Acetoacetyl-[acp] + NADPH + H+ (R04533, EC 1.1.1.100). Catalysed by 3-oxoacyl-[acyl-carrier protein] reductase: AB1723_10100, AB1723_14115.
3) (3R)-3-Hydroxybutanoyl-[acyl-carrier protein] <=> But-2-enoyl-[acyl-carrier protein]. (3R)-3-Hydroxybutanoyl-[acyl-carrier protein] <=> But-2-enoyl-[acyl-carrier protein] + H2O (R04428, EC 4.2.1.59). Catalysed by 3-hydroxyacyl-[acyl-carrier protein] dehydratase / trans-2-decenoyl-[acyl-carrier protein] isomerase: fabA (AB1723_17840); 3-hydroxyacyl-[acyl-carrier-protein] dehydratase: fabZ (AB1723_02430).
4) But-2-enoyl-[acyl-carrier protein] <=> Butyryl-[acp]. Butyryl-[acp] + NAD+ <=> But-2-enoyl-[acyl-carrier protein] + NADH + H+ (R04429, EC 1.3.1.9). Catalysed by enoyl-[acyl-carrier protein] reductase / trans-2-enoyl-CoA reductase (NAD+): fabV (AB1723_04140).
5) Butyryl-[acp] + Malonyl-[acyl-carrier protein] <=> 3-Oxohexanoyl-[acp]. Butyryl-[acp] + Malonyl-[acyl-carrier protein] <=> 3-Oxohexanoyl-[acp] + CO2 + Acyl-carrier protein (R04952, EC 2.3.1.179). Catalysed by 3-oxoacyl-[acyl-carrier-protein] synthase II: AB1723_14505.
6) 3-Oxohexanoyl-[acp] <=> (3R)-3-Hydroxyhexanoyl-[acyl-carrier protein]. (3R)-3-Hydroxyhexanoyl-[acyl-carrier protein] + NADP+ <=> 3-Oxohexanoyl-[acp] + NADPH + H+ (R04953, EC 1.1.1.100). Catalysed by 3-oxoacyl-[acyl-carrier protein] reductase: AB1723_10100, AB1723_14115.
7) (3R)-3-Hydroxyhexanoyl-[acyl-carrier protein] <=> trans-Hex-2-enoyl-[acp]. (3R)-3-Hydroxyhexanoyl-[acyl-carrier protein] <=> trans-Hex-2-enoyl-[acp] + H2O (R04954, EC 4.2.1.59). Catalysed by 3-hydroxyacyl-[acyl-carrier protein] dehydratase / trans-2-decenoyl-[acyl-carrier protein] isomerase: fabA; 3-hydroxyacyl-[acyl-carrier-protein] dehydratase: fabZ.
8) trans-Hex-2-enoyl-[acp] <=> Hexanoyl-[acp]. Hexanoyl-[acp] + NAD+ <=> trans-Hex-2-enoyl-[acp] + NADH + H+ (R04955, EC 1.3.1.9). Catalysed by enoyl-[acyl-carrier protein] reductase / trans-2-enoyl-CoA reductase (NAD+): fabV.
9) Hexanoyl-[acp] + Malonyl-[acyl-carrier protein] <=> 3-Oxooctanoyl-[acp]. Hexanoyl-[acp] + Malonyl-[acyl-carrier protein] <=> 3-Oxooctanoyl-[acp] + CO2 + Acyl-carrier protein (R04957, EC 2.3.1.179). Catalysed by 3-oxoacyl-[acyl-carrier-protein] synthase II: AB1723_14505.
10) 3-Oxooctanoyl-[acp] <=> (3R)-3-Hydroxyoctanoyl-[acyl-carrier protein]. (3R)-3-Hydroxyoctanoyl-[acyl-carrier protein] + NADP+ <=> 3-Oxooctanoyl-[acp] + NADPH + H+ (R04536, EC 1.1.1.100). Catalysed by 3-oxoacyl-[acyl-carrier protein] reductase: AB1723_10100, AB1723_14115.
11) (3R)-3-Hydroxyoctanoyl-[acyl-carrier protein] <=> trans-Oct-2-enoyl-[acp]. (3R)-3-Hydroxyoctanoyl-[acyl-carrier protein] <=> trans-Oct-2-enoyl-[acp] + H2O (R04537, EC 4.2.1.59). Catalysed by 3-hydroxyacyl-[acyl-carrier protein] dehydratase / trans-2-decenoyl-[acyl-carrier protein] isomerase: fabA; 3-hydroxyacyl-[acyl-carrier-protein] dehydratase: fabZ.
12) trans-Oct-2-enoyl-[acp] <=> Octanoyl-[acp]. Octanoyl-[acp] + NAD+ <=> trans-Oct-2-enoyl-[acp] + NADH + H+ (R04958, EC 1.3.1.9). Catalysed by enoyl-[acyl-carrier protein] reductase / trans-2-enoyl-CoA reductase (NAD+): fabV.
13) Octanoyl-[acp] + Malonyl-[acyl-carrier protein] <=> 3-Oxodecanoyl-[acp]. Octanoyl-[acp] + Malonyl-[acyl-carrier protein] <=> 3-Oxodecanoyl-[acp] + CO2 + Acyl-carrier protein (R04960, EC 2.3.1.179). Catalysed by 3-oxoacyl-[acyl-carrier-protein] synthase II: AB1723_14505.
14) 3-Oxodecanoyl-[acp] <=> (3R)-3-Hydroxydecanoyl-[acyl-carrier protein]. (3R)-3-Hydroxydecanoyl-[acyl-carrier protein] + NADP+ <=> 3-Oxodecanoyl-[acp] + NADPH (R04534, EC 1.1.1.100). Catalysed by 3-oxoacyl-[acyl-carrier protein] reductase: AB1723_10100, AB1723_14115.
15) (3R)-3-Hydroxydecanoyl-[acyl-carrier protein] <=> trans-Dec-2-enoyl-[acp]. (3R)-3-Hydroxydecanoyl-[acyl-carrier protein] <=> trans-Dec-2-enoyl-[acp] + H2O (R04535, EC 4.2.1.59). Catalysed by 3-hydroxyacyl-[acyl-carrier protein] dehydratase / trans-2-decenoyl-[acyl-carrier protein] isomerase: fabA; 3-hydroxyacyl-[acyl-carrier-protein] dehydratase: fabZ.
16) trans-Dec-2-enoyl-[acp] <=> Decanoyl-[acp]. Decanoyl-[acp] + NAD+ <=> trans-Dec-2-enoyl-[acp] + NADH + H+ (R04961, EC 1.3.1.9). Catalysed by enoyl-[acyl-carrier protein] reductase / trans-2-enoyl-CoA reductase (NAD+): fabV.
17) Decanoyl-[acp] + Malonyl-[acyl-carrier protein] <=> 3-Oxododecanoyl-[acp]. Decanoyl-[acp] + Malonyl-[acyl-carrier protein] <=> 3-Oxododecanoyl-[acp] + CO2 + Acyl-carrier protein (R04963, EC 2.3.1.179). Catalysed by 3-oxoacyl-[acyl-carrier-protein] synthase II: AB1723_14505.
18) 3-Oxododecanoyl-[acp] <=> (3R)-3-Hydroxydodecanoyl-[acyl-carrier protein]. (3R)-3-Hydroxydodecanoyl-[acyl-carrier protein] + NADP+ <=> 3-Oxododecanoyl-[acp] + NADPH + H+ (R04964, EC 1.1.1.100). Catalysed by 3-oxoacyl-[acyl-carrier protein] reductase: AB1723_10100, AB1723_14115.
19) (3R)-3-Hydroxydodecanoyl-[acyl-carrier protein] <=> trans-Dodec-2-enoyl-[acp]. (3R)-3-Hydroxydodecanoyl-[acyl-carrier protein] <=> trans-Dodec-2-enoyl-[acp] + H2O (R04965, EC 4.2.1.59). Catalysed by 3-hydroxyacyl-[acyl-carrier protein] dehydratase / trans-2-decenoyl-[acyl-carrier protein] isomerase: fabA; 3-hydroxyacyl-[acyl-carrier-protein] dehydratase: fabZ.
20) trans-Dodec-2-enoyl-[acp] <=> Dodecanoyl-[acyl-carrier protein]. Dodecanoyl-[acyl-carrier protein] + NAD+ <=> trans-Dodec-2-enoyl-[acp] + NADH + H+ (R04724, EC 1.3.1.9). Catalysed by enoyl-[acyl-carrier protein] reductase / trans-2-enoyl-CoA reductase (NAD+): fabV.
21) Dodecanoyl-[acyl-carrier protein] + Malonyl-[acyl-carrier protein] <=> 3-Oxotetradecanoyl-[acp]. Dodecanoyl-[acyl-carrier protein] + Malonyl-[acyl-carrier protein] <=> 3-Oxotetradecanoyl-[acp] + CO2 + Acyl-carrier protein (R04726, EC 2.3.1.179). Catalysed by 3-oxoacyl-[acyl-carrier-protein] synthase II: AB1723_14505.
22) 3-Oxotetradecanoyl-[acp] <=> (3R)-3-Hydroxytetradecanoyl-[acyl-carrier protein]. (3R)-3-Hydroxytetradecanoyl-[acyl-carrier protein] + NADP+ <=> 3-Oxotetradecanoyl-[acp] + NADPH + H+ (R04566, EC 1.1.1.100). Catalysed by 3-oxoacyl-[acyl-carrier protein] reductase: AB1723_10100, AB1723_14115.
23) (3R)-3-Hydroxytetradecanoyl-[acyl-carrier protein] <=> trans-Tetradec-2-enoyl-[acp]. (3R)-3-Hydroxytetradecanoyl-[acyl-carrier protein] <=> trans-Tetradec-2-enoyl-[acp] + H2O (R04568, EC 4.2.1.59). Catalysed by 3-hydroxyacyl-[acyl-carrier protein] dehydratase / trans-2-decenoyl-[acyl-carrier protein] isomerase: fabA; 3-hydroxyacyl-[acyl-carrier-protein] dehydratase: fabZ.
24) trans-Tetradec-2-enoyl-[acp] <=> Tetradecanoyl-[acp]. Tetradecanoyl-[acp] + NAD+ <=> trans-Tetradec-2-enoyl-[acp] + NADH + H+ (R04966, EC 1.3.1.9). Catalysed by enoyl-[acyl-carrier protein] reductase / trans-2-enoyl-CoA reductase (NAD+): fabV.
25) Tetradecanoyl-[acp] + Malonyl-[acyl-carrier protein] <=> 3-Oxohexadecanoyl-[acp]. Tetradecanoyl-[acp] + Malonyl-[acyl-carrier protein] <=> 3-Oxohexadecanoyl-[acp] + CO2 + Acyl-carrier protein (R04968, EC 2.3.1.179). Catalysed by 3-oxoacyl-[acyl-carrier-protein] synthase II: AB1723_14505.
26) 3-Oxohexadecanoyl-[acp] <=> (3R)-3-Hydroxypalmitoyl-[acyl-carrier protein]. (3R)-3-Hydroxypalmitoyl-[acyl-carrier protein] + NADP+ <=> 3-Oxohexadecanoyl-[acp] + NADPH + H+ (R04543, EC 1.1.1.100). Catalysed by 3-oxoacyl-[acyl-carrier protein] reductase: AB1723_10100, AB1723_14115.
27) (3R)-3-Hydroxypalmitoyl-[acyl-carrier protein] <=> trans-Hexadec-2-enoyl-[acp]. (3R)-3-Hydroxypalmitoyl-[acyl-carrier protein] <=> trans-Hexadec-2-enoyl-[acp] + H2O (R04544, EC 4.2.1.59). Catalysed by 3-hydroxyacyl-[acyl-carrier protein] dehydratase / trans-2-decenoyl-[acyl-carrier protein] isomerase: fabA; 3-hydroxyacyl-[acyl-carrier-protein] dehydratase: fabZ.
28) trans-Hexadec-2-enoyl-[acp] <=> Hexadecanoyl-[acp]. Hexadecanoyl-[acp] + NAD+ <=> trans-Hexadec-2-enoyl-[acp] + NADH + H+ (R04969, EC 1.3.1.9). Catalysed by enoyl-[acyl-carrier protein] reductase / trans-2-enoyl-CoA reductase (NAD+): fabV.

Heme biosynthesis, plants and bacteria, glutamate => heme (module M00121, complete in this genome)
1) L-Glutamate <=> L-Glutamyl-tRNA(Glu). tRNA(Glu) + L-Glutamate + ATP <=> L-Glutamyl-tRNA(Glu) + Diphosphate + AMP (R05578, EC 6.1.1.17). Catalysed by glutamyl-tRNA synthetase: gltX (AB1723_02200).
2) L-Glutamyl-tRNA(Glu) <=> (S)-4-Amino-5-oxopentanoate. L-Glutamyl-tRNA(Glu) + NADPH + H+ <=> (S)-4-Amino-5-oxopentanoate + tRNA(Glu) + NADP+ (R04109, EC 1.2.1.70). Catalysed by glutamyl-tRNA reductase: hemA (AB1723_19170).
3) (S)-4-Amino-5-oxopentanoate <=> 5-Aminolevulinate. 5-Aminolevulinate <=> (S)-4-Amino-5-oxopentanoate (R02272, EC 5.4.3.8). Catalysed by glutamate-1-semialdehyde 2,1-aminomutase: hemL (AB1723_11230).
4) 5-Aminolevulinate <=> Porphobilinogen. 2 5-Aminolevulinate <=> Porphobilinogen + 2 H2O (R00036, EC 4.2.1.24). Catalysed by porphobilinogen synthase: hemB (AB1723_14265).
5) Porphobilinogen <=> Hydroxymethylbilane. 4 Porphobilinogen + H2O <=> Hydroxymethylbilane + 4 Ammonia (R00084, EC 2.5.1.61). Catalysed by hydroxymethylbilane synthase: hemC (AB1723_12435).
6) Hydroxymethylbilane <=> Uroporphyrinogen III. Hydroxymethylbilane <=> Uroporphyrinogen III + H2O (R03165, EC 4.2.1.75). Catalysed by uroporphyrinogen-III synthase: AB1723_16100.
7) Uroporphyrinogen III <=> Coproporphyrinogen III. Uroporphyrinogen III <=> Coproporphyrinogen III + 4 CO2 (R03197, EC 4.1.1.37). Catalysed by uroporphyrinogen decarboxylase: hemE (AB1723_09955).
8) Coproporphyrinogen III <=> Protoporphyrinogen IX. Coproporphyrinogen III + Oxygen <=> Protoporphyrinogen IX + 2 CO2 + 2 H2O (R03220, EC 1.3.3.3). Catalysed by coproporphyrinogen III oxidase: hemF (AB1723_14635). Alternatively: Coproporphyrinogen III + 2 S-Adenosyl-L-methionine <=> Protoporphyrinogen IX + 2 CO2 + 2 L-Methionine + 2 5'-Deoxyadenosine (R06895, EC 1.3.98.3). Catalysed by oxygen-independent coproporphyrinogen III oxidase: hemN (AB1723_03280).
9) Protoporphyrinogen IX <=> Protoporphyrin. Reaction R03222 or R09489 or R12605.
10) Protoporphyrin <=> Heme. Protoporphyrin + Fe2+ <=> Heme + 2 H+ (R00310, EC 4.98.1.1). Catalysed by protoporphyrin/coproporphyrin ferrochelatase: hemH (AB1723_14890).

Histidine biosynthesis, PRPP => histidine (module M00026, complete in this genome)
1) 5-Phospho-alpha-D-ribose 1-diphosphate <=> 1-(5-Phospho-D-ribosyl)-ATP. 1-(5-Phospho-D-ribosyl)-ATP + Diphosphate <=> ATP + 5-Phospho-alpha-D-ribose 1-diphosphate (R01071, EC 2.4.2.17). Catalysed by ATP phosphoribosyltransferase: hisG (AB1723_04740).
2) 1-(5-Phospho-D-ribosyl)-ATP <=> Phosphoribosyl-AMP. 1-(5-Phospho-D-ribosyl)-ATP + H2O <=> Phosphoribosyl-AMP + Diphosphate (R04035, EC 3.6.1.31). Catalysed by phosphoribosyl-AMP cyclohydrolase / phosphoribosyl-ATP pyrophosphohydrolase: hisIE (AB1723_04775).
3) Phosphoribosyl-AMP <=> 5-(5-Phospho-D-ribosylaminoformimino)-1-(5-phosphoribosyl)-imidazole-4-carboxamide. Phosphoribosyl-AMP + H2O <=> 5-(5-Phospho-D-ribosylaminoformimino)-1-(5-phosphoribosyl)-imidazole-4-carboxamide (R04037, EC 3.5.4.19). Catalysed by phosphoribosyl-AMP cyclohydrolase / phosphoribosyl-ATP pyrophosphohydrolase: hisIE.
4) 5-(5-Phospho-D-ribosylaminoformimino)-1-(5-phosphoribosyl)-imidazole-4-carboxamide <=> N-(5'-Phospho-D-1'-ribulosylformimino)-5-amino-1-(5''-phospho-D-ribosyl)-4-imidazolecarboxamide (R04640, EC 5.3.1.16). Catalysed by phosphoribosylformimino-5-aminoimidazole carboxamide ribotide isomerase: hisA (AB1723_04765).
5) N-(5'-Phospho-D-1'-ribulosylformimino)-5-amino-1-(5''-phospho-D-ribosyl)-4-imidazolecarboxamide <=> D-erythro-1-(Imidazol-4-yl)glycerol 3-phosphate. N-(5'-Phospho-D-1'-ribulosylformimino)-5-amino-1-(5''-phospho-D-ribosyl)-4-imidazolecarboxamide + L-Glutamine <=> D-erythro-1-(Imidazol-4-yl)glycerol 3-phosphate + 1-(5'-Phosphoribosyl)-5-amino-4-imidazolecarboxamide + L-Glutamate (R04558, EC 4.3.2.10). Catalysed by imidazole glycerol-phosphate synthase subunit HisF: hisF (AB1723_04770); imidazole glycerol-phosphate synthase subunit HisH: hisH (AB1723_04760).
6) D-erythro-1-(Imidazol-4-yl)glycerol 3-phosphate <=> 3-(Imidazol-4-yl)-2-oxopropyl phosphate. D-erythro-1-(Imidazol-4-yl)glycerol 3-phosphate <=> 3-(Imidazol-4-yl)-2-oxopropyl phosphate + H2O (R03457, EC 4.2.1.19). Catalysed by imidazoleglycerol-phosphate dehydratase / histidinol-phosphatase: hisB (AB1723_04755).
7) 3-(Imidazol-4-yl)-2-oxopropyl phosphate <=> L-Histidinol phosphate. Reaction R03243.
8) L-Histidinol phosphate <=> L-Histidinol. L-Histidinol phosphate + H2O <=> L-Histidinol + Orthophosphate (R03013, EC 3.1.3.15). Catalysed by imidazoleglycerol-phosphate dehydratase / histidinol-phosphatase: hisB.
9) L-Histidinol <=> L-Histidinal. L-Histidinol + NAD+ <=> L-Histidinal + NADH + H+ (R03012, EC 1.1.1.23). Catalysed by histidinol dehydrogenase: hisD (AB1723_04745).
10) L-Histidinal <=> L-Histidine. L-Histidinal + H2O + NAD+ <=> L-Histidine + NADH + H+ (R01163, EC 1.1.1.23). Catalysed by histidinol dehydrogenase: hisD.

De novo purine biosynthesis, PRPP + glutamine => IMP (module M00048, complete in this genome)
1) 5-Phospho-alpha-D-ribose 1-diphosphate + L-Glutamine <=> 5-Phosphoribosylamine. 5-Phosphoribosylamine + Diphosphate + L-Glutamate <=> L-Glutamine + 5-Phospho-alpha-D-ribose 1-diphosphate + H2O (R01072, EC 2.4.2.14). Catalysed by amidophosphoribosyltransferase: purF (AB1723_00355).
2) 5-Phosphoribosylamine <=> 5'-Phosphoribosylglycinamide. ATP + 5-Phosphoribosylamine + Glycine <=> ADP + Orthophosphate + 5'-Phosphoribosylglycinamide (R04144, EC 6.3.4.13). Catalysed by phosphoribosylamine---glycine ligase: purD (AB1723_13000).
3) 5'-Phosphoribosylglycinamide <=> 5'-Phosphoribosyl-N-formylglycinamide. 10-Formyltetrahydrofolate + 5'-Phosphoribosylglycinamide <=> Tetrahydrofolate + 5'-Phosphoribosyl-N-formylglycinamide (R04325, EC 2.1.2.2). Catalysed by phosphoribosylglycinamide formyltransferase 1: purN (AB1723_01020).
4) 5'-Phosphoribosyl-N-formylglycinamide <=> 2-(Formamido)-N1-(5'-phosphoribosyl)acetamidine. ATP + 5'-Phosphoribosyl-N-formylglycinamide + L-Glutamine + H2O <=> ADP + Orthophosphate + 2-(Formamido)-N1-(5'-phosphoribosyl)acetamidine + L-Glutamate (R04463, EC 6.3.5.3). Catalysed by phosphoribosylformylglycinamidine synthase: purL (AB1723_18245).
5) 2-(Formamido)-N1-(5'-phosphoribosyl)acetamidine <=> Aminoimidazole ribotide. ATP + 2-(Formamido)-N1-(5'-phosphoribosyl)acetamidine <=> ADP + Orthophosphate + Aminoimidazole ribotide (R04208, EC 6.3.3.1). Catalysed by phosphoribosylformylglycinamidine cyclo-ligase: purM (AB1723_01030).
6) Aminoimidazole ribotide <=> 5-Carboxyamino-1-(5-phospho-D-ribosyl)imidazole. Reaction R07404.
7) 5-Carboxyamino-1-(5-phospho-D-ribosyl)imidazole <=> 1-(5-Phospho-D-ribosyl)-5-amino-4-imidazolecarboxylate (R07405, EC 5.4.99.18). Catalysed by 5-(carboxyamino)imidazole ribonucleotide mutase: purE (AB1723_02995).
8) 1-(5-Phospho-D-ribosyl)-5-amino-4-imidazolecarboxylate <=> 1-(5'-Phosphoribosyl)-5-amino-4-(N-succinocarboxamide)-imidazole. Reaction R04591.
9) 1-(5'-Phosphoribosyl)-5-amino-4-(N-succinocarboxamide)-imidazole <=> 1-(5'-Phosphoribosyl)-5-amino-4-imidazolecarboxamide. 1-(5'-Phosphoribosyl)-5-amino-4-(N-succinocarboxamide)-imidazole <=> Fumarate + 1-(5'-Phosphoribosyl)-5-amino-4-imidazolecarboxamide (R04559, EC 4.3.2.2). Catalysed by adenylosuccinate lyase: purB (AB1723_07795).
10) 1-(5'-Phosphoribosyl)-5-amino-4-imidazolecarboxamide <=> 1-(5'-Phosphoribosyl)-5-formamido-4-imidazolecarboxamide. 10-Formyltetrahydrofolate + 1-(5'-Phosphoribosyl)-5-amino-4-imidazolecarboxamide <=> Tetrahydrofolate + 1-(5'-Phosphoribosyl)-5-formamido-4-imidazolecarboxamide (R04560, EC 2.1.2.3). Catalysed by phosphoribosylaminoimidazolecarboxamide formyltransferase / IMP cyclohydrolase: purH (AB1723_12990).
11) 1-(5'-Phosphoribosyl)-5-formamido-4-imidazolecarboxamide <=> IMP. IMP + H2O <=> 1-(5'-Phosphoribosyl)-5-formamido-4-imidazolecarboxamide (R01127, EC 3.5.4.10). Catalysed by phosphoribosylaminoimidazolecarboxamide formyltransferase / IMP cyclohydrolase: purH.

Glycolysis (Embden-Meyerhof pathway), glucose => pyruvate (module M00001, complete in this genome)
1) alpha-D-Glucose <=> alpha-D-Glucose 6-phosphate. Reaction R01786 or R02189 or R09085.
2) alpha-D-Glucose 6-phosphate <=> D-Fructose 6-phosphate (R13199, EC 5.3.1.9). Catalysed by glucose-6-phosphate isomerase: pgi (AB1723_03680).
3) D-Fructose 6-phosphate <=> D-Fructose 1,6-bisphosphate. Reaction R00756 or R05805.
4) D-Fructose 1,6-bisphosphate <=> Glycerone phosphate + D-Glyceraldehyde 3-phosphate (R01068, EC 4.1.2.13). Catalysed by fructose-bisphosphate aldolase, class I: AB1723_10840.
5) Glycerone phosphate <=> D-Glyceraldehyde 3-phosphate. D-Glyceraldehyde 3-phosphate <=> Glycerone phosphate (R01015, EC 5.3.1.1). Catalysed by triosephosphate isomerase (TIM): tpiA (AB1723_08810).
6) D-Glyceraldehyde 3-phosphate <=> 3-Phospho-D-glyceroyl phosphate. D-Glyceraldehyde 3-phosphate + Orthophosphate + NAD+ <=> 3-Phospho-D-glyceroyl phosphate + NADH + H+ (R01061, EC 1.2.1.12). Catalysed by glyceraldehyde 3-phosphate dehydrogenase (phosphorylating): gap (AB1723_10870).
7) 3-Phospho-D-glyceroyl phosphate <=> 3-Phospho-D-glycerate. ATP + 3-Phospho-D-glycerate <=> ADP + 3-Phospho-D-glyceroyl phosphate (R01512, EC 2.7.2.3). Catalysed by phosphoglycerate kinase: AB1723_10855.
8) 3-Phospho-D-glycerate <=> 2-Phospho-D-glycerate. 2-Phospho-D-glycerate <=> 3-Phospho-D-glycerate (R01518, EC 5.4.2.11). Catalysed by 2,3-bisphosphoglycerate-dependent phosphoglycerate mutase: gpmA (AB1723_02135).
9) 2-Phospho-D-glycerate <=> Phosphoenolpyruvate. 2-Phospho-D-glycerate <=> Phosphoenolpyruvate + H2O (R00658, EC 4.2.1.11). Catalysed by enolase 1/2/3: eno (AB1723_03400).
10) Phosphoenolpyruvate <=> Pyruvate. ATP + Pyruvate <=> ADP + Phosphoenolpyruvate (R00200, EC 2.7.1.40). Catalysed by pyruvate kinase: pyk (AB1723_10845).

C5 isoprenoid biosynthesis, non-mevalonate pathway (module M00096, complete in this genome)
1) D-Glyceraldehyde 3-phosphate + Pyruvate <=> 1-Deoxy-D-xylulose 5-phosphate. Pyruvate + D-Glyceraldehyde 3-phosphate <=> 1-Deoxy-D-xylulose 5-phosphate + CO2 (R05636, EC 2.2.1.7). Catalysed by 1-deoxy-D-xylulose-5-phosphate synthase: dxs (AB1723_08520).
2) 1-Deoxy-D-xylulose 5-phosphate <=> 2-C-Methyl-D-erythritol 4-phosphate. Reaction R05688.
3) 2-C-Methyl-D-erythritol 4-phosphate <=> 4-(Cytidine 5'-diphospho)-2-C-methyl-D-erythritol. 2-C-Methyl-D-erythritol 4-phosphate + CTP <=> 4-(Cytidine 5'-diphospho)-2-C-methyl-D-erythritol + Diphosphate (R05633, EC 2.7.7.60). Catalysed by 2-C-methyl-D-erythritol 4-phosphate cytidylyltransferase: ispD (AB1723_03410).
4) 4-(Cytidine 5'-diphospho)-2-C-methyl-D-erythritol <=> 2-Phospho-4-(cytidine 5'-diphospho)-2-C-methyl-D-erythritol. 4-(Cytidine 5'-diphospho)-2-C-methyl-D-erythritol + ATP <=> 2-Phospho-4-(cytidine 5'-diphospho)-2-C-methyl-D-erythritol + ADP (R05634, EC 2.7.1.148). Catalysed by 4-diphosphocytidyl-2-C-methyl-D-erythritol kinase: ispE (AB1723_19185).
5) 2-Phospho-4-(cytidine 5'-diphospho)-2-C-methyl-D-erythritol <=> 2-C-Methyl-D-erythritol 2,4-cyclodiphosphate. 2-Phospho-4-(cytidine 5'-diphospho)-2-C-methyl-D-erythritol <=> 2-C-Methyl-D-erythritol 2,4-cyclodiphosphate + CMP (R05637, EC 4.6.1.12). Catalysed by 2-C-methyl-D-erythritol 2,4-cyclodiphosphate synthase: ispF (AB1723_03415).
6) 2-C-Methyl-D-erythritol 2,4-cyclodiphosphate <=> 1-Hydroxy-2-methyl-2-butenyl 4-diphosphate. 2-C-Methyl-D-erythritol 2,4-cyclodiphosphate + 2 Reduced ferredoxin <=> 1-Hydroxy-2-methyl-2-butenyl 4-diphosphate + H2O + 2 Oxidized ferredoxin (R08689, EC 1.17.7.1). Catalysed by (E)-4-hydroxy-3-methylbut-2-enyl-diphosphate synthase: ispG (AB1723_03695). Alternatively: 1-Hydroxy-2-methyl-2-butenyl 4-diphosphate + H2O + Oxidized flavodoxin <=> 2-C-Methyl-D-erythritol 2,4-cyclodiphosphate + Reduced flavodoxin (R10859, EC 1.17.7.3). Catalysed by (E)-4-hydroxy-3-methylbut-2-enyl-diphosphate synthase: ispG.
7) 1-Hydroxy-2-methyl-2-butenyl 4-diphosphate <=> Isopentenyl diphosphate. 1-Hydroxy-2-methyl-2-butenyl 4-diphosphate + 2 Reduced ferredoxin + 2 H+ <=> Isopentenyl diphosphate + 2 Oxidized ferredoxin + H2O (R05884, EC 1.17.7.4). Catalysed by 4-hydroxy-3-methylbut-2-en-1-yl diphosphate reductase: ispH (AB1723_01735).
8) Isopentenyl diphosphate <=> Dimethylallyl diphosphate (R01123, EC 5.3.3.2). Catalysed by isopentenyl-diphosphate Delta-isomerase: fni (AB1723_15345).

PreQ1 biosynthesis, GTP => 7-Aminomethyl-7-deazaguanine (module M00988, complete in this genome)
1) GTP <=> Formamidopyrimidine nucleoside triphosphate. GTP + H2O <=> Formamidopyrimidine nucleoside triphosphate (R00428, EC 3.5.4.16). Catalysed by GTP cyclohydrolase IA: folE (AB1723_15005).
2) Formamidopyrimidine nucleoside triphosphate <=> 2,5-Diaminopyrimidine nucleoside triphosphate. Formamidopyrimidine nucleoside triphosphate + H2O <=> 2,5-Diaminopyrimidine nucleoside triphosphate + Formate (R05046, EC 3.5.4.16). Catalysed by GTP cyclohydrolase IA: folE.
3) 2,5-Diaminopyrimidine nucleoside triphosphate <=> 2,5-Diamino-6-(5'-triphosphoryl-3',4'-trihydroxy-2'-oxopentyl)-amino-4-oxopyrimidine (R05048, EC 3.5.4.16). Catalysed by GTP cyclohydrolase IA: folE.
4) 2,5-Diamino-6-(5'-triphosphoryl-3',4'-trihydroxy-2'-oxopentyl)-amino-4-oxopyrimidine <=> 7,8-Dihydroneopterin 3'-triphosphate. 7,8-Dihydroneopterin 3'-triphosphate + H2O <=> 2,5-Diamino-6-(5'-triphosphoryl-3',4'-trihydroxy-2'-oxopentyl)-amino-4-oxopyrimidine (R04639, EC 3.5.4.16). Catalysed by GTP cyclohydrolase IA: folE.
5) 7,8-Dihydroneopterin 3'-triphosphate <=> 6-Carboxy-5,6,7,8-tetrahydropterin. 7,8-Dihydroneopterin 3'-triphosphate + H2O <=> 6-Carboxy-5,6,7,8-tetrahydropterin + Acetaldehyde + Triphosphate (R09959, EC 4.1.2.50). Catalysed by 6-pyruvoyltetrahydropterin/6-carboxytetrahydropterin synthase: queD (AB1723_17930).
6) 6-Carboxy-5,6,7,8-tetrahydropterin <=> 7-Carboxy-7-carbaguanine. 6-Carboxy-5,6,7,8-tetrahydropterin <=> 7-Carboxy-7-carbaguanine + Ammonia (R10002, EC 4.3.99.3). Catalysed by 7-carboxy-7-deazaguanine synthase: queE (AB1723_10365).
7) 7-Carboxy-7-carbaguanine <=> 7-Cyano-7-carbaguanine. 2 ATP + Ammonia + 7-Carboxy-7-carbaguanine <=> 2 AMP + 2 Diphosphate + 7-Cyano-7-carbaguanine (R09978, EC 6.3.4.20). Catalysed by 7-cyano-7-deazaguanine synthase: queC (AB1723_10360).
8) 7-Cyano-7-carbaguanine <=> 7-Aminomethyl-7-carbaguanine. 7-Aminomethyl-7-carbaguanine + 2 NADP+ <=> 7-Cyano-7-carbaguanine + 2 NADPH + 2 H+ (R07605, EC 1.7.1.13). Catalysed by 7-cyano-7-deazaguanine reductase: queF (AB1723_13230).

Methylcitrate cycle (module M00982, complete in this genome)
1) Oxaloacetate + Propanoyl-CoA <=> 2-Methylcitrate. 2-Methylcitrate + CoA <=> Propanoyl-CoA + Oxaloacetate + H2O (R00931, EC 2.3.3.5). Catalysed by 2-methylcitrate synthase: prpC (AB1723_09910).
2) 2-Methylcitrate <=> 2-Methyl-trans-aconitate. 2-Methylcitrate <=> 2-Methyl-trans-aconitate + H2O (R11263, EC 4.2.1.117). Catalysed by 2-methylcitrate dehydratase (2-methyl-trans-aconitate forming): acnD (AB1723_09905).
3) 2-Methyl-trans-aconitate <=> (Z)-But-2-ene-1,2,3-tricarboxylate (R11264, EC 5.3.3.-). Catalysed by 2-methylaconitate isomerase: prpF (AB1723_09890).
4) (Z)-But-2-ene-1,2,3-tricarboxylate <=> (2S,3R)-3-Hydroxybutane-1,2,3-tricarboxylate. (2S,3R)-3-Hydroxybutane-1,2,3-tricarboxylate <=> (Z)-But-2-ene-1,2,3-tricarboxylate + H2O (R04425, EC 4.2.1.99). Catalysed by aconitate hydratase 2 / 2-methylisocitrate dehydratase: acnB (AB1723_05105); aconitate hydratase A / 2-methylisocitrate dehydratase: acnA (AB1723_05070).
5) (2S,3R)-3-Hydroxybutane-1,2,3-tricarboxylate <=> Succinate. (2S,3R)-3-Hydroxybutane-1,2,3-tricarboxylate <=> Pyruvate + Succinate (R00409, EC 4.1.3.30). Catalysed by isocitrate/methylisocitrate lyase: aceA (AB1723_16410); methylisocitrate lyase: prpB (AB1723_09915).
6) Succinate <=> Fumarate. Quinone + Succinate <=> Hydroquinone + Fumarate (R02164, EC 1.3.5.1). Catalysed by succinate dehydrogenase flavoprotein subunit: sdhA (AB1723_03760); succinate dehydrogenase cytochrome b subunit: sdhC (AB1723_03750); succinate dehydrogenase membrane anchor subunit: sdhD (AB1723_03755).
7) Fumarate <=> (S)-Malate. (S)-Malate <=> Fumarate + H2O (R01082, EC 4.2.1.2). Catalysed by fumarate hydratase, class I: AB1723_07915.
8) (S)-Malate <=> Oxaloacetate. (S)-Malate + Quinone <=> Oxaloacetate + Hydroquinone (R00361, EC 1.1.5.4). Catalysed by malate dehydrogenase (quinone): mqo (AB1723_01500).

Valine/isoleucine biosynthesis, pyruvate => valine / 2-oxobutanoate => isoleucine (module M00019, complete in this genome)
1) Pyruvate <=> (S)-2-Acetolactate. Reaction R00226.
2) (S)-2-Acetolactate <=> 3-Hydroxy-3-methyl-2-oxobutanoic acid (R05071, EC 1.1.1.86). Catalysed by ketol-acid reductoisomerase: ilvC (AB1723_11405).
3) 3-Hydroxy-3-methyl-2-oxobutanoic acid => (R)-2,3-Dihydroxy-3-methylbutanoate. (R)-2,3-Dihydroxy-3-methylbutanoate + NADP+ <=> 3-Hydroxy-3-methyl-2-oxobutanoic acid + NADPH + H+ (R04440, EC 1.1.1.86). Catalysed by ketol-acid reductoisomerase: ilvC.
- Alternative to steps 2-3: (S)-2-Acetolactate => (R)-2,3-Dihydroxy-3-methylbutanoate. (R)-2,3-Dihydroxy-3-methylbutanoate + NADP+ <=> (S)-2-Acetolactate + NADPH + H+ (R04439, EC 1.1.1.86). Catalysed by ketol-acid reductoisomerase: ilvC.
4) (R)-2,3-Dihydroxy-3-methylbutanoate <=> 3-Methyl-2-oxobutanoic acid. (R)-2,3-Dihydroxy-3-methylbutanoate <=> 3-Methyl-2-oxobutanoic acid + H2O (R04441, EC 4.2.1.9). Catalysed by dihydroxy-acid dehydratase: ilvD (AB1723_14200).
5) 3-Methyl-2-oxobutanoic acid <=> L-Valine. Reaction R01214.
6) New starting compound: 2-Oxobutanoate <=> (S)-2-Aceto-2-hydroxybutanoate. Reaction R08648.
7) (S)-2-Aceto-2-hydroxybutanoate <=> (R)-3-Hydroxy-3-methyl-2-oxopentanoate (R05069, EC 1.1.1.86). Catalysed by ketol-acid reductoisomerase: ilvC.
8) (R)-3-Hydroxy-3-methyl-2-oxopentanoate => (R)-2,3-Dihydroxy-3-methylpentanoate. (R)-2,3-Dihydroxy-3-methylpentanoate + NADP+ <=> (R)-3-Hydroxy-3-methyl-2-oxopentanoate + NADPH + H+ (R05068, EC 1.1.1.86). Catalysed by ketol-acid reductoisomerase: ilvC.
9) (R)-2,3-Dihydroxy-3-methylpentanoate <=> (S)-3-Methyl-2-oxopentanoic acid. (R)-2,3-Dihydroxy-3-methylpentanoate <=> (S)-3-Methyl-2-oxopentanoic acid + H2O (R05070, EC 4.2.1.9). Catalysed by dihydroxy-acid dehydratase: ilvD.
10) (S)-3-Methyl-2-oxopentanoic acid <=> L-Isoleucine. Reaction R02199.

Lysine biosynthesis, succinyl-DAP pathway, aspartate => lysine (module M00016, complete in this genome)
1) L-Aspartate <=> 4-Phospho-L-aspartate. ATP + L-Aspartate <=> ADP + 4-Phospho-L-aspartate (R00480, EC 2.7.2.4). Catalysed by bifunctional aspartokinase / homoserine dehydrogenase 1: thrA (AB1723_04710).
2) 4-Phospho-L-aspartate <=> L-Aspartate 4-semialdehyde. Reaction R02291.
3) L-Aspartate 4-semialdehyde <=> (2S,4S)-4-Hydroxy-2,3,4,5-tetrahydrodipicolinate. L-Aspartate 4-semialdehyde + Pyruvate <=> (2S,4S)-4-Hydroxy-2,3,4,5-tetrahydrodipicolinate + H2O (R10147, EC 4.3.3.7). Catalysed by 4-hydroxy-tetrahydrodipicolinate synthase: dapA (AB1723_03630).
4) (2S,4S)-4-Hydroxy-2,3,4,5-tetrahydrodipicolinate <=> 2,3,4,5-Tetrahydrodipicolinate. 2,3,4,5-Tetrahydrodipicolinate + NAD+ + H2O <=> (2S,4S)-4-Hydroxy-2,3,4,5-tetrahydrodipicolinate + NADH + H+ (R04198, EC 1.17.1.8). Catalysed by 4-hydroxy-tetrahydrodipicolinate reductase: dapB (AB1723_04940). Alternatively: 2,3,4,5-Tetrahydrodipicolinate + NADP+ + H2O <=> (2S,4S)-4-Hydroxy-2,3,4,5-tetrahydrodipicolinate + NADPH + H+ (R04199, EC 1.17.1.8). Catalysed by 4-hydroxy-tetrahydrodipicolinate reductase: dapB.
5) 2,3,4,5-Tetrahydrodipicolinate <=> N-Succinyl-2-L-amino-6-oxoheptanedioate. Succinyl-CoA + 2,3,4,5-Tetrahydrodipicolinate + H2O <=> CoA + N-Succinyl-2-L-amino-6-oxoheptanedioate (R04365, EC 2.3.1.117). Catalysed by 2,3,4,5-tetrahydropyridine-2,6-dicarboxylate N-succinyltransferase: dapD (AB1723_02530).
6) N-Succinyl-2-L-amino-6-oxoheptanedioate <=> N-Succinyl-LL-2,6-diaminoheptanedioate. Reaction R04475.
7) N-Succinyl-LL-2,6-diaminoheptanedioate <=> LL-2,6-Diaminoheptanedioate. N-Succinyl-LL-2,6-diaminoheptanedioate + H2O <=> Succinate + LL-2,6-Diaminoheptanedioate (R02734, EC 3.5.1.18). Catalysed by succinyl-diaminopimelate desuccinylase: dapE (AB1723_02540).
8) LL-2,6-Diaminoheptanedioate <=> meso-2,6-Diaminoheptanedioate (R02735, EC 5.1.1.7). Catalysed by diaminopimelate epimerase: dapF (AB1723_12115).
9) meso-2,6-Diaminoheptanedioate <=> L-Lysine. Reaction R00451.

Shikimate pathway, phosphoenolpyruvate + erythrose-4P => chorismate (module M00022, complete in this genome)
1) Phosphoenolpyruvate + D-Erythrose 4-phosphate <=> 2-Dehydro-3-deoxy-D-arabino-heptonate 7-phosphate. Phosphoenolpyruvate + D-Erythrose 4-phosphate + H2O <=> 2-Dehydro-3-deoxy-D-arabino-heptonate 7-phosphate + Orthophosphate (R01826, EC 2.5.1.54). Catalysed by 3-deoxy-7-phosphoheptulonate synthase: AB1723_12790.
